A3R04 (sirno/niche_expansion_data): Purine and Pyrimidine Biosynthesis
Organism: an organism or community that the file does not name
23 reactions and 21 genes.
The model file names no subsystems; reactions are grouped by the subsystem or pathway that their identifiers have in BiGG, VMH, KEGG or MetaCyc, so a group may be only a fragment of its pathway.

1. Adenylosuccinate synthase, EC 6.3.4.4
   L-Aspartate + GTP + IMP → N6-(1,2-Dicarboxyethyl)-AMP + GDP + 2 H+ + Phosphate  (cytosol)
   Genes: SEED_fig_6666666_289163_peg_4058

2. Adenylsuccinate lyase, EC 4.3.2.2
   N6-(1,2-Dicarboxyethyl)-AMP ⇌ AMP + Fumarate  (cytosol)
   Genes: SEED_fig_6666666_289163_peg_1144

3. Adenylosuccinate lyase, EC 4.3.2.2
   (S)-2-[5-Amino-1-(5-phospho-D-ribosyl)imidazole-4-carboxamido]succinate ⇌ 5-Amino-1-(5-Phospho-D-ribosyl)imidazole-4-carboxamide + Fumarate  (cytosol)
   Genes: SEED_fig_6666666_289163_peg_1144

4. Phosphoribosylaminoimidazolecarboxamide formyltransferase, EC 2.1.2.3
   10-Formyltetrahydrofolate + 5-Amino-1-(5-Phospho-D-ribosyl)imidazole-4-carboxamide ⇌ 5-Formamido-1-(5-phospho-D-ribosyl)imidazole-4-carboxamide + 5,6,7,8-Tetrahydrofolate  (cytosol)
   Genes: SEED_fig_6666666_289163_peg_1877

5. IMP cyclohydrolase, EC 3.5.4.10
   H2O + IMP ⇌ 5-Formamido-1-(5-phospho-D-ribosyl)imidazole-4-carboxamide  (cytosol)
   Genes: SEED_fig_6666666_289163_peg_1877

6. Phosphoribosylglycinamide formyltransferase, EC 2.1.2.2
   10-Formyltetrahydrofolate + N1-(5-Phospho-D-ribosyl)glycinamide ⇌ N2-Formyl-N1-(5-phospho-D-ribosyl)glycinamide + H+ + 5,6,7,8-Tetrahydrofolate  (cytosol)
   Genes: SEED_fig_6666666_289163_peg_830

7. Phosphoribosylformylglycinamidine synthase, EC 6.3.5.3
   ATP + N2-Formyl-N1-(5-phospho-D-ribosyl)glycinamide + L-Glutamine + H2O → ADP + 2-(Formamido)-N1-(5-phospho-D-ribosyl)acetamidine + L-Glutamate + H+ + Phosphate  (cytosol)
   Genes: SEED_fig_6666666_289163_peg_133

8. Phosphoribosylaminoimidazole synthase, EC 6.3.3.1
   ATP + 2-(Formamido)-N1-(5-phospho-D-ribosyl)acetamidine → ADP + 5-amino-1-(5-phospho-D-ribosyl)imidazole + 2 H+ + Phosphate  (cytosol)
   Genes: SEED_fig_6666666_289163_peg_831

9. Phosphoribosylaminoimidazole carboxylase, EC 6.3.4.18
   5-amino-1-(5-phospho-D-ribosyl)imidazole + ATP + Bicarbonate → 5-phosphoribosyl-5-carboxyaminoimidazole + ADP + H+ + Phosphate  (cytosol)
   Genes: SEED_fig_6666666_289163_peg_4065

10. Phosphoribosylaminoimidazole carboxylase (mutase rxn), EC 5.4.99.18
   5-amino-1-(5-phospho-D-ribosyl)imidazole-4-carboxylate ⇌ 5-phosphoribosyl-5-carboxyaminoimidazole  (cytosol)
   Genes: SEED_fig_6666666_289163_peg_4066

11. Aspartate carbamoyltransferase, EC 2.1.3.2
   L-Aspartate + Carbamoyl phosphate → N-Carbamoyl-L-aspartate + H+ + Phosphate  (cytosol)
   Genes: SEED_fig_6666666_289163_peg_2301

12. Dihydroorotase, EC 3.5.2.3
   (S)-Dihydroorotate + H2O ⇌ N-Carbamoyl-L-aspartate + H+  (cytosol)
   Genes: SEED_fig_6666666_289163_peg_3586 or SEED_fig_6666666_289163_peg_937

13. CTP synthase (glutamine), EC 6.3.4.2
   ATP + L-Glutamine + H2O + UTP → ADP + CTP + L-Glutamate + 2 H+ + Phosphate  (cytosol)
   Genes: SEED_fig_6666666_289163_peg_61

14. Dihydoorotic acid dehydrogenase (quinone8)
   (S)-Dihydroorotate + Ubiquinone-8 → Orotate + Ubiquinol-8  (cytosol)
   Genes: SEED_fig_6666666_289163_peg_946

15. Orotate phosphoribosyltransferase, EC 2.4.2.10
   Orotidine 5'-phosphate + Diphosphate ⇌ Orotate + 5-Phospho-alpha-D-ribose 1-diphosphate  (cytosol)
   Genes: SEED_fig_6666666_289163_peg_1765

16. Glutamine phosphoribosyldiphosphate amidotransferase, EC 2.4.2.14
   L-Glutamine + H2O + 5-Phospho-alpha-D-ribose 1-diphosphate → L-Glutamate + Diphosphate + 5-Phospho-beta-D-ribosylamine  (cytosol)
   Genes: SEED_fig_6666666_289163_peg_1379

17. Phosphoribosylglycinamide synthase, EC 6.3.4.13
   ATP + Glycine + 5-Phospho-beta-D-ribosylamine ⇌ ADP + N1-(5-Phospho-D-ribosyl)glycinamide + H+ + Phosphate  (cytosol)
   Genes: SEED_fig_6666666_289163_peg_1875

18. Dihydroorotic acid (menaquinone-8)
   (S)-Dihydroorotate + Menaquinone 8 → Menaquinol 8 + Orotate  (cytosol)
   Genes: SEED_fig_6666666_289163_peg_946

19. Dihydoorotic acid dehydrogenase  irreversible, EC 1.3.99.11
   (S)-Dihydroorotate + O2 → Hydrogen peroxide + Orotate  (cytosol)
   Genes: SEED_fig_6666666_289163_peg_946

20. IMP dehydrogenase, EC 1.1.1.205
   H2O + IMP + NAD+ → H+ + NADH + Xanthosine 5'-phosphate  (cytosol)
   Genes: SEED_fig_6666666_289163_peg_3071 or SEED_fig_6666666_289163_peg_480

21. GMP synthase, EC 6.3.5.2
   ATP + L-Glutamine + H2O + Xanthosine 5'-phosphate → AMP + L-Glutamate + GMP + 2 H+ + Diphosphate  (cytosol)
   Genes: SEED_fig_6666666_289163_peg_3072

22. Orotidine-5'-phosphate decarboxylase, EC 4.1.1.23
   H+ + Orotidine 5'-phosphate → CO2 + UMP  (cytosol)
   Genes: SEED_fig_6666666_289163_peg_860

23. Phosphoribosylaminoimidazolesuccinocarboxamide synthase, EC 6.3.2.6
   5-amino-1-(5-phospho-D-ribosyl)imidazole-4-carboxylate + L-Aspartate + ATP → (S)-2-[5-Amino-1-(5-phospho-D-ribosyl)imidazole-4-carboxamido]succinate + ADP + H+ + Phosphate  (cytosol)
   Genes: SEED_fig_6666666_289163_peg_845